Amino Sugar and Nucleotide Sugar Metabolism III (SMP0437806)

Organism: Parabacteroides sp. 2_1_7
Category: Metabolite Pathway / Metabolic
Propagated by homology from SMP0000914

Description:
The synthesis of amino sugars and nucleotide sugars starts with the phosphorylation of N-Acetylmuramic acid (MurNac) through its transport from the periplasmic space to the cytoplasm. Once in the cytoplasm, MurNac and water undergo a reversible reaction catalyzed by N-acetylmuramic acid 6-phosphate etherase, producing a D-lactic acid and N-Acetyl-D-Glucosamine 6-phosphate. This latter compound can also be introduced into the cytoplasm through a phosphorylating PTS permase in the inner membrane that allows for the transport of N-Acetyl-D-glucosamine from the periplasmic space. N-Acetyl-D-Glucosamine 6-phosphate can also be obtained from chitin dependent reactions. Chitin is hydrated through a bifunctional chitinase to produce chitobiose. This in turn gets hydrated by a beta-hexosaminidase to produce N-acetyl-D-glucosamine. The latter undergoes an atp dependent phosphorylation leading to the production of N-Acetyl-D-Glucosamine 6-phosphate. N-Acetyl-D-Glucosamine 6-phosphate is then be deacetylated in order to produce Glucosamine 6-phosphate through a N-acetylglucosamine-6-phosphate deacetylase. This compound can either be isomerized or deaminated into Beta-D-fructofuranose 6-phosphate through a glucosamine-fructose-6-phosphate aminotransferase and a glucosamine-6-phosphate deaminase respectively. Glucosamine 6-phosphate undergoes a reversible reaction to glucosamine 1 phosphate through a phosphoglucosamine mutase. This compound is then acetylated through a bifunctional protein glmU to produce a N-Acetyl glucosamine 1-phosphate. N-Acetyl glucosamine 1-phosphate enters the nucleotide sugar synthesis by reacting with UTP and hydrogen ion through a bifunctional protein glmU releasing pyrophosphate and a Uridine diphosphate-N-acetylglucosamine.This compound can either be isomerized into a UDP-N-acetyl-D-mannosamine or undergo a reaction with phosphoenolpyruvic acid through UDP-N-acetylglucosamine 1-carboxyvinyltransferase releasing a phosphate and a UDP-N-Acetyl-alpha-D-glucosamine-enolpyruvate. UDP-N-acetyl-D-mannosamine undergoes a NAD dependent dehydrogenation through a UDP-N-acetyl-D-mannosamine dehydrogenase, releasing NADH, a hydrogen ion and a UDP-N-Acetyl-alpha-D-mannosaminuronate, This compound is then used in the production of enterobacterial common antigens. UDP-N-Acetyl-alpha-D-glucosamine-enolpyruvate is reduced through a NADPH dependent UDP-N-acetylenolpyruvoylglucosamine reductase, releasing a NADP and a UDP-N-acetyl-alpha-D-muramate. This compound is involved in the D-glutamine and D-glutamate metabolism.